Serinicoccus-marinus (paromita98/RECONSTRUCTION-OF-GENOME-SCALE-METABOLIC-MODEL): acetaldehyde biosynthesis I
Organism: Serinicoccus marinus
17 reactions and 2 genes.

- NAD + Ethanol <-> H+ + NADH + Acetaldehyde in the cytosol. Ethanol:NAD+ oxidoreductase (EC 1.1.1.1), no gene assigned. KEGG R00754; MetaNetX MNXR95725.
- NAD + Glycerol <-> H+ + NADH + D-Glyceraldehyde in the cytosol. Glycerol:NAD+ oxidoreductase (EC 1.1.1.21, 1.1.1.139), encoded by NZ_CP043808_1_1669640_1670455 or NZ_CP043808_1_2818949_2818134. KEGG R01036; MetaNetX MNXR95709.
- NAD + Retinol <-> H+ + NADH + Retinal in the cytosol. Retinol:NAD+ oxidoreductase (EC 1.1.1.1), no gene assigned. KEGG R02124; MetaNetX MNXR103439.
- H+ + NADH + Propanal <-> NAD + Optal in the cytosol. Propane-1,3-diol:NAD+ 1-oxidoreductase (EC 1.1.1.1), no gene assigned. KEGG R02377; MetaNetX MNXR95727.
- NAD + 2-phenylethanol <-> H+ + NADH + alpha-Tolualdehyde in the cytosol. Phenylethylalcohol:NAD+ oxidoreductase (EC 1.1.1.1), no gene assigned. KEGG R02611; MetaNetX MNXR95722.
- NAD + Tyrosol <-> H+ + NADH + 4-Hydroxyphenylacetaldehyde in the cytosol. 4-Hydroxyphenylethanol:NAD+ oxidoreductase (EC 1.1.1.1), no gene assigned. KEGG R04304; MetaNetX MNXR108795.
- NAD + 5beta-Cholestane-3alpha,7alpha,26-triol <-> H+ + NADH + 3alpha,7alpha-Dihydroxy-5beta-cholestan-26-al in the cytosol. rxn03282 (EC 1.1.1.1), no gene assigned. KEGG R04805; MetaNetX MNXR109129.
- NAD + 3,4-Dihydroxyphenylethyleneglycol <-> H+ + NADH + 3,4-Dihydroxymandelaldehyde in the cytosol. 3,4-Dihydroxyphenylethyleneglycol:NAD+ oxidoreductase (EC 1.1.1.1), no gene assigned. KEGG R04880; MetaNetX MNXR94833.
- NAD + Isoamyl alcohol <-> H+ + NADH + 3-Methylbutanal in the cytosol. 3-Methylbutanol:NAD(P) oxidoreductase (EC 1.1.1.1), no gene assigned. MetaNetX MNXR95720.
- NAD + 1-Naphthalenemethanol <-> H+ + NADH + 1-Naphthaldehyde in the cytosol. 1-hydroxymethylnaphthalene:NAD+ oxidoreductase (EC 1.1.1.1), no gene assigned. KEGG R06917; MetaNetX MNXR110642.
- NAD + (2-Naphthyl)methanol <-> H+ + NADH + 2-Naphthaldehyde in the cytosol. (2-naphthyl)methanol:NAD+ oxidoreductase (EC 1.1.1.1), no gene assigned. KEGG R06927; MetaNetX MNXR110652.
- H+ + NADH + Chloral hydrate -> H2O + NAD + Trichloroethanol in the cytosol. Trichloroethanol:NAD+ oxidoreductase (EC 1.1.1.1), no gene assigned. KEGG R07105; MetaNetX MNXR110813.
- H+ + NADH + Aldophosphamide <-> NAD + Alcophosphamide in the cytosol. alcophosphamide:NAD+ oxidoreductase (EC 1.1.1.1), no gene assigned. KEGG R08281; MetaNetX MNXR111836.
- NAD + 2-Phenyl-1,3-propanediol monocarbamate <-> H+ + NADH + 3-Carbamoyl-2-phenylpropionaldehyde in the cytosol. 2-phenyl-1,3-propanediol monocarbamate:NAD+ oxidoreductase (EC 1.1.1.1), no gene assigned. KEGG R08306; MetaNetX MNXR111858.
- NAD + 4-Hydroxy-5-phenyltetrahydro-1,3-oxazin-2-one <-> H+ + NADH + 5-Phenyl-1,3-oxazinane-2,4-dione in the cytosol. 4-hydroxy-5-phenyltetrahydro-1,3-oxazin-2-one:NAD+ oxidoreductase (EC 1.1.1.1), no gene assigned. KEGG R08310; MetaNetX MNXR111862.
- NAD + trans-3-Chloro-2-propene-1-ol <-> H+ + NADH + 3-Chloroallyl aldehyde in the cytosol. trans-3-Chloro-2-propene-1-ol:NAD+ oxidoreductase (EC 1.1.1.1), no gene assigned. KEGG R05233; MetaNetX MNXR109409.
- NAD + cis-3-Chloro-2-propene-1-ol <-> H+ + NADH + cis-3-Chloroallyl aldehyde in the cytosol. cis-3-Chloro-2-propene-1-ol:NAD+ oxidoreductase (EC 1.1.1.1), no gene assigned. KEGG R05234; MetaNetX MNXR109410.

Genes: NZ_CP043808_1_1669640_1670455, NZ_CP043808_1_2818949_2818134